One subsystem of R_gnavus (DriesClose/Validation-PaRMMoSaHN), a genome-scale metabolic model of an organism or community that the file does not name: 5 reactions.

1. D-Glucono-1,5-lactone lactonohydrolase, EC 3.1.1.17
   H2O + Gluconolactone → H+ + GLCN  (cytosol)

2. L-Arabinono-1,5-lactone lactonohydrolase, EC 3.1.1.17
   H2O + L-Arabinono-1,5-lactone → H+ + L-Arabinonate  (cytosol)

3. L-Gulono-1,4-lactone lactonohydrolase, EC 3.1.1.17
   H2O + L-Gulonolactone ⇌ H+ + Gulonate  (cytosol)

4. epsilon-Caprolactone lactonohydrolase, EC 3.1.1.17
   H2O + 2-Oxepanone → H+ + 6-Hydroxyhexanoate  (cytosol)

5. L-Dehydroascorbate lactonohydrolase, EC 3.1.1.17
   H2O + Dehydroascorbate → 2,3-Dioxo-L-gulonate  (cytosol)

Subsystem: L-ascorbate biosynthesis IV (animals, D-glucuronate pathway)